# Cardiolipin Biosynthesis CL(i-14:0/i-15:0/a-15:0/i-16:0) (SMP0062666, PW063621)

Organism: Homo sapiens
Category: Metabolite Pathway / Disease

## Summary
Cardiolipin (CL) is an important component of the inner mitochondrial membrane where it constitutes about 20% of the total lipid composition. It is essential for the optimal function of numerous enzymes that are involved in mitochondrial energy metabolism. (Wikipedia) Cardiolipin biosynthesis occurs mainly in the mitochondria, but there also exists an alternative synthesis route for CDP-diacylglycerol that takes place in the endoplasmic reticulum. This second route may supplement this pathway. All membrane-localized enzymes are coloured dark green in the image. First, dihydroxyacetone phosphate (or glycerone phosphate) from glycolysis is used by the cytosolic enzyme glycerol-3-phosphate dehydrogenase [NAD(+)] to synthesize sn-glycerol 3-phosphate. Second, the mitochondrial outer membrane enzyme glycerol-3-phosphate acyltransferase esterifies an acyl-group to the sn-1 position of sn-glycerol 3-phosphate to form 1-acyl-sn-glycerol 3-phosphate (lysophosphatidic acid or LPA). Third, the enzyme 1-acyl-sn-glycerol-3-phosphate acyltransferase converts LPA into phosphatidic acid (PA or 1,2-diacyl-sn-glycerol 3-phosphate) by esterifying an acyl-group to the sn-2 position of the glycerol backbone. PA is then transferred to the inner mitochondrial membrane to continue cardiolipin synthesis. Fourth, magnesium-dependent phosphatidate cytidylyltransferase catalyzes the conversion of PA into CDP-diacylglycerol. Fifth, CDP-diacylglycerol--glycerol-3-phosphate 3-phosphatidyltransferase synthesizes phosphatidylglycerophosphate (PGP). Sixth, phosphatidylglycerophosphatase and protein-tyrosine phosphatase dephosphorylates PGP to form phosphatidylglycerol (PG). Last, cardiolipin synthase catalyzes the synthesis of cardiolipin by transferring a phosphatidyl group from a second CDP-diacylglycerol to PG. It requires a divalent metal cation cofactor. Newly synthesized cardiolipins undergo remodeling, a process carried out by the enzyme tafazzin. A mutated tafazzin gene disrupts this post-synthetic remodeling and causes Barth syndrome (BTHS), an X-linked human disease (PMID: 16973164). BTHS patients seem to lack acyl specificity and consequently, many potential cardiolipin species can exist (PMID: 16226238).

## Proteins
Phosphatidate cytidylyltransferase 2 (CDS2, O95674); Cardiolipin synthase (CRLS1, Q9UJA2); CDP-diacylglycerol--glycerol-3-phosphate 3-phosphatidyltransferase, mitochondrial (PGS1, Q32NB8); Glycerol-3-phosphate acyltransferase 1, mitochondrial (GPAM, Q9HCL2); Glycerol-3-phosphate dehydrogenase [NAD(+)], cytoplasmic (GPD1, P21695); Phosphatidylglycerophosphatase and protein-tyrosine phosphatase 1 (PTPMT1, Q8WUK0); 1-acyl-sn-glycerol-3-phosphate acyltransferase epsilon (AGPAT5, Q9NUQ2)

## Metabolites
CDP-DG(a-15:0/i-16:0); CDP-DG(i-14:0/i-15:0); CL(i-14:0/i-15:0/a-15:0/i-16:0); Coenzyme A; Cytidine monophosphate; Cytidine triphosphate; Dihydroxyacetone phosphate; Glycerol 3-phosphate; Hydrogen Ion; Isopentadecanoyl-CoA; Isotetradecanoyl-CoA; LPA(i-14:0/0:0); NAD; NADH; PA(i-14:0/i-15:0); PG(i-14:0/i-15:0); PGP(i-14:0/i-15:0); Phosphate; Pyrophosphate; Water

## Steps
1. NADH + Dihydroxyacetone phosphate + Hydrogen Ion => NAD + Glycerol 3-phosphate; catalyst: Glycerol-3-phosphate dehydrogenase [NAD(+)], cytoplasmic (GPD1)
2. Isotetradecanoyl-CoA + Glycerol 3-phosphate => Coenzyme A + LPA(i-14:0/0:0); catalyst: Glycerol-3-phosphate acyltransferase 1, mitochondrial (GPAM)
3. LPA(i-14:0/0:0) + Isopentadecanoyl-CoA => Coenzyme A + PA(i-14:0/i-15:0); catalyst: 1-acyl-sn-glycerol-3-phosphate acyltransferase epsilon (AGPAT5)
4. Cytidine triphosphate + PA(i-14:0/i-15:0) => CDP-DG(i-14:0/i-15:0) + Pyrophosphate; catalyst: Phosphatidate cytidylyltransferase 2 (CDS2); EC 2.7.7.41
5. CDP-DG(i-14:0/i-15:0) + Glycerol 3-phosphate => PGP(i-14:0/i-15:0) + Cytidine monophosphate; catalyst: CDP-diacylglycerol--glycerol-3-phosphate 3-phosphatidyltransferase, mitochondrial (PGS1); EC 2.7.8.5
6. PGP(i-14:0/i-15:0) + Water => PG(i-14:0/i-15:0) + Phosphate; catalyst: Phosphatidylglycerophosphatase and protein-tyrosine phosphatase 1 (PTPMT1)
7. PG(i-14:0/i-15:0) + CDP-DG(a-15:0/i-16:0) => Cytidine monophosphate + CL(i-14:0/i-15:0/a-15:0/i-16:0); catalyst: Cardiolipin synthase (CRLS1)

## Linked pathways
Glycolysis via Dihydroxyacetone phosphate

## References
PMID 16678169, PMID 21173190, PMID 22409430, PMID 18238778, PMID 16460752, PMID 24549054, PMID 7772607, PMID 14702039, PMID 17974005